One subsystem of EMBL GEMs Carnobacterium maltaromaticum LMA28, a genome-scale metabolic model of Carnobacterium maltaromaticum LMA28: 11 reactions and 4 genes.
The model file names no subsystems; reactions are grouped by the subsystem or pathway that their identifiers have in BiGG, VMH, KEGG or MetaCyc, so a group may be only a fragment of its pathway.

1. 3  nucleotidase  3  AMP, EC 3.1.3.6
   H2O + 3'-AMP => Adenosine + Phosphate  (cytosol)
   Genes: WP_015075249.1

2. 3  nucleotidase  3  UMP, EC 3.1.3.6
   H2O + 3'-UMP => Phosphate + Uridine  (cytosol)
   Genes: WP_015075249.1

3. 3  nucleotidase  3  cMP, EC 3.1.3.6
   H2O + 3'-cmp => Cytidine + Phosphate  (cytosol)
   Genes: WP_015075249.1

4. 3  nucleotidase  guanosine 3  phosphate, EC 3.1.3.6
   H2O + 3'-GMP => Guanosine + Phosphate  (cytosol)
   Genes: WP_015075249.1

5. Deoxycytidine kinase, EC 2.7.1.145, 2.7.1.213, 2.7.1.74
   ATP + Deoxycytidine => ADP + DCMP + H+  (cytosol)
   Genes: QOS94_RS04495 [WP_010051737_1]

6. NAD kinase  GTP, EC 2.7.1.23
   GTP + NAD+ => GDP + H+ + NADP+  (cytosol)
   Genes: QOS94_RS05050 [WP_015076977_1]

7. NAD kinase  dATP, EC 2.7.1.23
   DATP + NAD+ => DADP + H+ + NADP+  (cytosol)
   Genes: QOS94_RS05050 [WP_015076977_1]

8. NAD kinase  dGTP, EC 2.7.1.23
   DGTP + NAD+ => DGDP + H+ + NADP+  (cytosol)
   Genes: QOS94_RS05050 [WP_015076977_1]

9. NAD kinase  dCTP, EC 2.7.1.23
   DCTP + NAD+ => DCDP + H+ + NADP+  (cytosol)
   Genes: QOS94_RS05050 [WP_015076977_1]

10. NAD kinase  dTTP, EC 2.7.1.23
   DTTP + NAD+ => DTDP + H+ + NADP+  (cytosol)
   Genes: QOS94_RS05050 [WP_015076977_1]

11. Phosphoribosylaminoimidazole synthetase, EC 6.3.3.1
   ATP + 2-(Formamido)-N1-(5-phospho-D-ribosyl)acetamidine => ADP + 5-amino-1-(5-phospho-D-ribosyl)imidazole + H+ + Phosphate  (cytosol)
   Genes: WP_015077171.1

Genes: WP_015075249.1, QOS94_RS04495, QOS94_RS05050, WP_015077171.1

Subsystem: Nucleotides and nucleic acids